Pathway: Biosynthesis of cofactors - Deferribacter desulfuricans (part 1 of 2)
KEGG pathway ddf01240
Organism: Deferribacter desulfuricans (Prokaryotes > Bacteria > Deferribacterota > Deferribacter)
The steps and any description are KEGG's general ones. This genome's genes are matched to them by orthology.
Class: Pathway map

Thiamine biosynthesis, prokaryotes, AIR (+ DXP/tyrosine) => TMP/TPP (module M00127, complete in this genome):
Step 1: Sulfur-carrier protein => Adenylyl-[sulfur-carrier protein]. Sulfur-carrier protein + ATP <=> Adenylyl-[sulfur-carrier protein] + Diphosphate (R07459, EC 2.7.7.73). Catalysed by sulfur carrier protein ThiS adenylyltransferase: thiF (DEFDS_1999).
Step 2: Adenylyl-[sulfur-carrier protein] => Thiocarboxy-[sulfur-carrier protein]. [Enzyme]-S-sulfanylcysteine + Adenylyl-[sulfur-carrier protein] + Reduced acceptor <=> AMP + Thiocarboxy-[sulfur-carrier protein] + [Enzyme]-cysteine + Acceptor (R07461, EC 2.8.1.4). Catalysed by tRNA uracil 4-sulfurtransferase: thiI (DEFDS_1945).
Step 3: New starting compound: L-Tyrosine => Iminoglycine. L-Tyrosine + S-Adenosyl-L-methionine + Reduced acceptor <=> Iminoglycine + 4-Cresol + 5'-Deoxyadenosine + L-Methionine + Acceptor (R10246, EC 4.1.99.19). Catalysed by 2-iminoacetate synthase: thiH (DEFDS_0221).
Step 4: 1-Deoxy-D-xylulose 5-phosphate + Iminoglycine + Thiocarboxy-[sulfur-carrier protein] => 2-[(2R,5Z)-2-Carboxy-4-methylthiazol-5(2H)-ylidene]ethyl phosphate. 1-Deoxy-D-xylulose 5-phosphate + Iminoglycine + Thiocarboxy-[sulfur-carrier protein] <=> 2-[(2R,5Z)-2-Carboxy-4-methylthiazol-5(2H)-ylidene]ethyl phosphate + Sulfur-carrier protein + 2 H2O (R10247, EC 2.8.1.10). Catalysed by thiazole synthase: thiG (DEFDS_0220).
Step 5: 2-[(2R,5Z)-2-Carboxy-4-methylthiazol-5(2H)-ylidene]ethyl phosphate <=> 2-(2-Carboxy-4-methylthiazol-5-yl)ethyl phosphate (R09977, EC 5.3.99.10). Catalysed by thiazole tautomerase (transcriptional regulator TenI): DEFDS_2135.
Step 6: New starting compound: Aminoimidazole ribotide => 4-Amino-2-methyl-5-(phosphooxymethyl)pyrimidine. Aminoimidazole ribotide + S-Adenosyl-L-methionine <=> 4-Amino-2-methyl-5-(phosphooxymethyl)pyrimidine + 5'-Deoxyadenosine + L-Methionine + Formate + CO (R03472, EC 4.1.99.17). Catalysed by phosphomethylpyrimidine synthase: thiC (DEFDS_1615).
Step 7: 4-Amino-2-methyl-5-(phosphooxymethyl)pyrimidine => 4-Amino-5-hydroxymethyl-2-methylpyrimidine diphosphate. ATP + 4-Amino-2-methyl-5-(phosphooxymethyl)pyrimidine <=> ADP + 4-Amino-5-hydroxymethyl-2-methylpyrimidine diphosphate (R04509, EC 2.7.4.7). Catalysed by hydroxymethylpyrimidine/phosphomethylpyrimidine kinase: thiD (DEFDS_2003).
Step 8: 4-Amino-5-hydroxymethyl-2-methylpyrimidine diphosphate + 2-(2-Carboxy-4-methylthiazol-5-yl)ethyl phosphate => Thiamin monophosphate. 4-Amino-5-hydroxymethyl-2-methylpyrimidine diphosphate + 2-(2-Carboxy-4-methylthiazol-5-yl)ethyl phosphate <=> Thiamin monophosphate + Diphosphate + CO2 (R10712, EC 2.5.1.3). Catalysed by thiamine-phosphate pyrophosphorylase: thiE (DEFDS_1616).
Step 9: Thiamin monophosphate => Thiamin diphosphate. ATP + Thiamin monophosphate <=> ADP + Thiamin diphosphate (R00617, EC 2.7.4.16). Catalysed by thiamine-monophosphate kinase: thiL (DEFDS_1617).

Pyrimidine ribonucleotide biosynthesis, UMP => UDP/UTP,CDP/CTP (module M00052, complete in this genome):
Step 1: UMP <=> UDP. ATP + UMP <=> ADP + UDP (R00158, EC 2.7.4.22). Catalysed by uridylate kinase: pyrH (DEFDS_0119).
Step 2: UDP <=> UTP. ATP + UDP <=> ADP + UTP (R00156, EC 2.7.4.6). Catalysed by nucleoside-diphosphate kinase: ndk (DEFDS_0089).
Step 3: UTP => CTP. ATP + UTP + Ammonia <=> ADP + Orthophosphate + CTP (R00571, EC 6.3.4.2). Catalysed by CTP synthase: pyrG (DEFDS_1037). Alternatively: ATP + UTP + L-Glutamine + H2O <=> ADP + Orthophosphate + CTP + L-Glutamate (R00573, EC 6.3.4.2). Catalysed by CTP synthase: pyrG.
Step 4: CTP <=> CDP. ATP + CDP <=> ADP + CTP (R00570, EC 2.7.4.6). Catalysed by nucleoside-diphosphate kinase: ndk.

NAD biosynthesis, aspartate => quinolinate => NAD (module M00115, complete in this genome):
Step 1: L-Aspartate => Iminoaspartate. L-Aspartate + Oxygen <=> Iminoaspartate + Hydrogen peroxide (R00481, EC 1.4.3.16). Catalysed by L-aspartate oxidase: nadB (DEFDS_0198).
Step 2: Iminoaspartate => Quinolinate. Quinolinate + 2 H2O + Orthophosphate <=> Iminoaspartate + Glycerone phosphate (R04292, EC 2.5.1.72). Catalysed by quinolinate synthase: nadA (DEFDS_0483).
Step 3: Quinolinate => Nicotinate D-ribonucleotide. Nicotinate D-ribonucleotide + Diphosphate + CO2 <=> Quinolinate + 5-Phospho-alpha-D-ribose 1-diphosphate (R03348, EC 2.4.2.19). Catalysed by nicotinate-nucleotide pyrophosphorylase (carboxylating): nadC (DEFDS_0506).
Step 4: Nicotinate D-ribonucleotide => Deamino-NAD+. ATP + Nicotinate D-ribonucleotide <=> Diphosphate + Deamino-NAD+ (R03005, EC 2.7.7.18). Catalysed by nicotinate-nucleotide adenylyltransferase: nadD (DEFDS_1381).
Step 5: Deamino-NAD+ => NAD+. ATP + Deamino-NAD+ + Ammonia <=> AMP + Diphosphate + NAD+ (R00189, EC 6.3.1.5). Catalysed by NAD+ synthase: nadE (DEFDS_0468).

Pantothenate biosynthesis, valine/L-aspartate => pantothenate (module M00119, complete in this genome):
Step 1: L-Valine <=> 3-Methyl-2-oxobutanoic acid. L-Valine + 2-Oxoglutarate <=> 3-Methyl-2-oxobutanoic acid + L-Glutamate (R01214, EC 2.6.1.42). Catalysed by branched-chain amino acid aminotransferase: ilvE (DEFDS_1968).
Step 2: 3-Methyl-2-oxobutanoic acid => 2-Dehydropantoate. 5,10-Methylenetetrahydrofolate + 3-Methyl-2-oxobutanoic acid + H2O <=> Tetrahydrofolate + 2-Dehydropantoate (R01226, EC 2.1.2.11). Catalysed by 3-methyl-2-oxobutanoate hydroxymethyltransferase: panB (DEFDS_0843).
Step 3: 2-Dehydropantoate => (R)-Pantoate. (R)-Pantoate + NADP+ <=> 2-Dehydropantoate + NADPH + H+ (R02472, EC 1.1.1.169). Catalysed by 2-dehydropantoate 2-reductase: DEFDS_2126.
Step 4: New starting compound: L-Aspartate => beta-Alanine. L-Aspartate <=> beta-Alanine + CO2 (R00489, EC 4.1.1.11). Catalysed by aspartate 1-decarboxylase: panD (DEFDS_0845).
Step 5: (R)-Pantoate + beta-Alanine => Pantothenate. ATP + (R)-Pantoate + beta-Alanine <=> AMP + Diphosphate + Pantothenate (R02473, EC 6.3.2.1). Catalysed by pantoate--beta-alanine ligase: panC (DEFDS_0844).

Coenzyme A biosynthesis, pantothenate => CoA (module M00120, complete in this genome):
Step 1: Pantothenate => D-4'-Phosphopantothenate. ATP + Pantothenate <=> ADP + D-4'-Phosphopantothenate (R03018, EC 2.7.1.33). Catalysed by type III pantothenate kinase: DEFDS_1562.
Step 2: D-4'-Phosphopantothenate => (R)-4'-Phosphopantothenoyl-L-cysteine. CTP + D-4'-Phosphopantothenate + L-Cysteine <=> CMP + Diphosphate + (R)-4'-Phosphopantothenoyl-L-cysteine (R04231, EC 6.3.2.5). Catalysed by phosphopantothenoylcysteine decarboxylase / phosphopantothenate---cysteine ligase: DEFDS_1426.
Step 3: (R)-4'-Phosphopantothenoyl-L-cysteine => Pantetheine 4'-phosphate. (R)-4'-Phosphopantothenoyl-L-cysteine <=> Pantetheine 4'-phosphate + CO2 (R03269, EC 4.1.1.36). Catalysed by phosphopantothenoylcysteine decarboxylase / phosphopantothenate---cysteine ligase: DEFDS_1426.
Step 4: Pantetheine 4'-phosphate => Dephospho-CoA. ATP + Pantetheine 4'-phosphate <=> Diphosphate + Dephospho-CoA (R03035, EC 2.7.7.3). Catalysed by pantetheine-phosphate adenylyltransferase: DEFDS_0158.
Step 5: Dephospho-CoA => CoA. ATP + Dephospho-CoA <=> ADP + CoA (R00130, EC 2.7.1.24). Catalysed by dephospho-CoA kinase: DEFDS_0315.

Biotin biosynthesis, pimeloyl-ACP/CoA => biotin (module M00123, complete in this genome):
Step 1: Pimeloyl-[acyl-carrier protein] => 8-Amino-7-oxononanoate. Pimeloyl-[acyl-carrier protein] + L-Alanine <=> 8-Amino-7-oxononanoate + Acyl-carrier protein + CO2 (R10124, EC 2.3.1.47). Catalysed by 8-amino-7-oxononanoate synthase: bioF (DEFDS_1301), DEFDS_2166.
Step 2: New starting compound: Pimeloyl-CoA => 8-Amino-7-oxononanoate. Pimeloyl-CoA + L-Alanine <=> 8-Amino-7-oxononanoate + CoA + CO2 (R03210, EC 2.3.1.47). Catalysed by 8-amino-7-oxononanoate synthase: bioF, DEFDS_2166.
Step 3: 8-Amino-7-oxononanoate => 7,8-Diaminononanoate. S-Adenosyl-L-methionine + 8-Amino-7-oxononanoate <=> S-Adenosyl-4-methylthio-2-oxobutanoate + 7,8-Diaminononanoate (R03231, EC 2.6.1.62). Catalysed by adenosylmethionine---8-amino-7-oxononanoate aminotransferase: bioA (DEFDS_1299).
Step 4: 7,8-Diaminononanoate => Dethiobiotin. ATP + 7,8-Diaminononanoate + CO2 <=> ADP + Orthophosphate + Dethiobiotin (R03182, EC 6.3.3.3). Catalysed by dethiobiotin synthetase: bioD (DEFDS_1298).
Step 5: Dethiobiotin => Biotin. Dethiobiotin + Sulfur donor + 2 S-Adenosyl-L-methionine + 2 e- + 2 H+ <=> Biotin + 2 L-Methionine + 2 5'-Deoxyadenosine (R01078, EC 2.8.1.6). Catalysed by biotin synthase: bioB (DEFDS_1300).

Molybdenum cofactor biosynthesis, GTP => molybdenum cofactor (module M00880, complete in this genome):
Step 1: GTP => (8S)-3',8-Cyclo-7,8-dihydroguanosine 5'-triphosphate. GTP + S-Adenosyl-L-methionine + Reduced acceptor <=> (8S)-3',8-Cyclo-7,8-dihydroguanosine 5'-triphosphate + 5'-Deoxyadenosine + L-Methionine + Acceptor (R09394, EC 4.1.99.22). Catalysed by GTP 3',8-cyclase: moaA (DEFDS_2141).
Step 2: (8S)-3',8-Cyclo-7,8-dihydroguanosine 5'-triphosphate => Precursor Z. (8S)-3',8-Cyclo-7,8-dihydroguanosine 5'-triphosphate + H2O <=> Precursor Z + Diphosphate (R11372, EC 4.6.1.17). Catalysed by cyclic pyranopterin monophosphate synthase: moaC (DEFDS_0466).
Step 3: Precursor Z => Molybdopterin. Precursor Z + 2 Thiocarboxy-[sulfur-carrier protein] <=> Molybdopterin + 2 Sulfur-carrier protein (R09395, EC 2.8.1.12). Catalysed by molybdopterin synthase catalytic subunit: moaE (DEFDS_1135).
Step 4: Molybdopterin => Adenylated molybdopterin. ATP + Molybdopterin <=> Diphosphate + Adenylated molybdopterin (R09726, EC 2.7.7.75). Catalysed by molybdopterin adenylyltransferase: DEFDS_0070.
Step 5: Adenylated molybdopterin => Molybdoenzyme molybdenum cofactor. Adenylated molybdopterin + Molybdate <=> Molybdoenzyme molybdenum cofactor + AMP + H2O (R09735, EC 2.10.1.1). Catalysed by molybdopterin molybdotransferase: DEFDS_0827, DEFDS_1023, DEFDS_1594.

Adenine ribonucleotide biosynthesis, IMP => ADP,ATP (module M00049, complete in this genome):
Step 1: IMP => N6-(1,2-Dicarboxyethyl)-AMP. GTP + IMP + L-Aspartate <=> GDP + Orthophosphate + N6-(1,2-Dicarboxyethyl)-AMP (R01135, EC 6.3.4.4). Catalysed by adenylosuccinate synthase: purA (DEFDS_2122).
Step 2: N6-(1,2-Dicarboxyethyl)-AMP => AMP. N6-(1,2-Dicarboxyethyl)-AMP <=> Fumarate + AMP (R01083, EC 4.3.2.2). Catalysed by adenylosuccinate lyase: purB (DEFDS_1224).
Step 3: AMP => ADP. ATP + AMP <=> 2 ADP (R00127, EC 2.7.4.3). Catalysed by adenylate kinase: DEFDS_1752.
Step 4: ADP => ATP. ATP + NDP <=> ADP + Nucleoside triphosphate (R00331, EC 2.7.4.6). Catalysed by nucleoside-diphosphate kinase: ndk.

Cobalamin biosynthesis, anaerobic, uroporphyrinogen III => sirohydrochlorin => cobyrinate a,c-diamide (module M00924, partly present):
Step 1: Uroporphyrinogen III => Precorrin 2. 2 S-Adenosyl-L-methionine + Uroporphyrinogen III <=> 2 S-Adenosyl-L-homocysteine + Precorrin 2 (R03194, EC 2.1.1.107). Catalysed by uroporphyrin-III C-methyltransferase: DEFDS_2056.
Step 2: Precorrin 2 => Sirohydrochlorin. Precorrin 2 + NAD+ <=> Sirohydrochlorin + NADH + H+ (R03947, EC 1.3.1.76). Catalysed by precorrin-2 dehydrogenase: DEFDS_2045.
Step 3: Sirohydrochlorin => Cobalt-sirohydrochlorin. Sirohydrochlorin + Cobalt ion <=> Cobalt-sirohydrochlorin + 2 H+ (R05807, EC 4.99.1.3). Catalysed by sirohydrochlorin cobaltochelatase: cbiK (DEFDS_2060).
Step 4: Cobalt-sirohydrochlorin => Cobalt-factor III. Cobalt-sirohydrochlorin + S-Adenosyl-L-methionine <=> Cobalt-factor III + S-Adenosyl-L-homocysteine (R05808, EC 2.1.1.151). Catalysed by precorrin-2/cobalt-factor-2 C20-methyltransferase: cobI (DEFDS_2055).
Step 5: Cobalt-factor III => Cobalt-precorrin 4. S-Adenosyl-L-methionine + Cobalt-factor III + Reduced acceptor <=> S-Adenosyl-L-homocysteine + Cobalt-precorrin 4 + Acceptor (R11580, EC 2.1.1.272). Catalysed by precorrin-3B C17-methyltransferase / cobalt-factor III methyltransferase: cbiH (DEFDS_2040).
Step 6: Cobalt-precorrin 4 => Cobalt-precorrin 5A. Cobalt-precorrin 4 + S-Adenosyl-L-methionine <=> Cobalt-precorrin 5A + S-Adenosyl-L-homocysteine (R05810, EC 2.1.1.271). Catalysed by precorrin-4/cobalt-precorrin-4 C11-methyltransferase: cbiF (DEFDS_2042).
Step 7: Cobalt-precorrin 5A => Cobalt-precorrin 5B. Cobalt-precorrin 5A + H2O <=> Cobalt-precorrin 5B + Acetaldehyde (R07772, EC 3.7.1.12). Catalysed by cobalt-precorrin 5A hydrolase: cbiG (DEFDS_2041).
Step 8: Cobalt-precorrin 5B => Cobalt-precorrin 6. Cobalt-precorrin 5B + S-Adenosyl-L-methionine <=> Cobalt-precorrin 6 + S-Adenosyl-L-homocysteine (R07773, EC 2.1.1.195). Catalysed by cobalt-precorrin-5B (C1)-methyltransferase: cbiD (DEFDS_2044).
Step 9: Cobalt-precorrin 6 => Cobalt-dihydro-precorrin 6. Cobalt-precorrin 6 + NADH + H+ <=> Cobalt-dihydro-precorrin 6 + NAD+ (R05812, EC 1.3.1.106). Catalysed by precorrin-6A/cobalt-precorrin-6A reductase: cbiJ (DEFDS_2053).
Step 10: Cobalt-dihydro-precorrin 6 => Cobalt-precorrin 7. Reaction R07774. No gene is listed for this step.
Step 11: Cobalt-precorrin 7 => Cobalt-precorrin 8. Cobalt-precorrin 7 + S-Adenosyl-L-methionine <=> Cobalt-precorrin 8 + S-Adenosyl-L-homocysteine (R07775, EC 2.1.1.289). Catalysed by cobalt-precorrin-7 (C5)-methyltransferase: cbiE (DEFDS_2043).
Step 12: Cobalt-precorrin 8 <=> Cobyrinate (R05814, EC 5.4.99.60). Catalysed by precorrin-8X/cobalt-precorrin-8 methylmutase: cbiC (DEFDS_2054).
Step 13: Cobyrinate => Cob(II)yrinate a,c diamide. Cobyrinate + 2 L-Glutamine + 2 ATP + 2 H2O <=> Cob(II)yrinate a,c diamide + 2 L-Glutamate + 2 ADP + 2 Orthophosphate (R05815, EC 6.3.5.11). Catalysed by cobyrinic acid a,c-diamide synthase: cbiA1 (DEFDS_2061).

Heme biosynthesis, plants and bacteria, glutamate => heme (module M00121, partly present):
Step 1: L-Glutamate => L-Glutamyl-tRNA(Glu). tRNA(Glu) + L-Glutamate + ATP <=> L-Glutamyl-tRNA(Glu) + Diphosphate + AMP (R05578, EC 6.1.1.24). Catalysed by nondiscriminating glutamyl-tRNA synthetase: glnS (DEFDS_1071).
Step 2: L-Glutamyl-tRNA(Glu) => (S)-4-Amino-5-oxopentanoate. L-Glutamyl-tRNA(Glu) + NADPH + H+ <=> (S)-4-Amino-5-oxopentanoate + tRNA(Glu) + NADP+ (R04109, EC 1.2.1.70). Catalysed by glutamyl-tRNA reductase: hemA (DEFDS_0809).
Step 3: (S)-4-Amino-5-oxopentanoate => 5-Aminolevulinate. 5-Aminolevulinate <=> (S)-4-Amino-5-oxopentanoate (R02272, EC 5.4.3.8). Catalysed by glutamate-1-semialdehyde 2,1-aminomutase: hemL (DEFDS_1739).
Step 4: 5-Aminolevulinate => Porphobilinogen. 2 5-Aminolevulinate <=> Porphobilinogen + 2 H2O (R00036, EC 4.2.1.24). Catalysed by porphobilinogen synthase: hemB (DEFDS_0812).
Step 5: Porphobilinogen => Hydroxymethylbilane. 4 Porphobilinogen + H2O <=> Hydroxymethylbilane + 4 Ammonia (R00084, EC 2.5.1.61). Catalysed by hydroxymethylbilane synthase: hemC (DEFDS_0810).
Step 6: Hydroxymethylbilane => Uroporphyrinogen III. Hydroxymethylbilane <=> Uroporphyrinogen III + H2O (R03165, EC 4.2.1.75). Catalysed by uroporphyrinogen-III synthase: hemD (DEFDS_0811).
Step 7: Uroporphyrinogen III => Coproporphyrinogen III. Uroporphyrinogen III <=> Coproporphyrinogen III + 4 CO2 (R03197, EC 4.1.1.37). Catalysed by uroporphyrinogen decarboxylase: hemE (DEFDS_0318).
Step 8: Coproporphyrinogen III => Protoporphyrinogen IX. Reaction R03220 or R06895. No gene is listed for this step.
Step 9: Protoporphyrinogen IX => Protoporphyrin. Protoporphyrinogen IX + 3 Oxygen <=> Protoporphyrin + 3 Hydrogen peroxide (R03222, EC 1.3.3.4). Catalysed by protoporphyrinogen/coproporphyrinogen III oxidase: hemG (DEFDS_1356).
Step 10: Protoporphyrin => Heme. Protoporphyrin + Fe2+ <=> Heme + 2 H+ (R00310, EC 4.98.1.1). Catalysed by protoporphyrin/coproporphyrin ferrochelatase: hemH (DEFDS_0319).

Cobalamin biosynthesis, cobyrinate a,c-diamide => cobalamin (module M00122, partly present):
Step 1: Cob(II)yrinate a,c diamide => Adenosyl cobyrinate a,c diamide. 2 ATP + 2 Cob(II)yrinate a,c diamide + [Reduced NADPH---hemoprotein reductase] <=> 2 Triphosphate + 2 Adenosyl cobyrinate a,c diamide + [Oxidized NADPH---hemoprotein reductase] (R12184, EC 2.5.1.17). Catalysed by cob(I)alamin adenosyltransferase: cobO (DEFDS_0534).
Step 2: Adenosyl cobyrinate a,c diamide => Adenosyl cobyrinate hexaamide. Adenosyl cobyrinate a,c diamide + 4 L-Glutamine + 4 ATP + 4 H2O <=> Adenosyl cobyrinate hexaamide + 4 L-Glutamate + 4 Orthophosphate + 4 ADP (R05225, EC 6.3.5.10). Catalysed by adenosylcobyric acid synthase: cbiP (DEFDS_2047).
Step 3: Adenosyl cobyrinate hexaamide => Adenosyl cobinamide. ATP + Adenosyl cobyrinate hexaamide + (R)-1-Aminopropan-2-ol <=> ADP + Orthophosphate + Adenosyl cobinamide (R07302, EC 6.3.1.10). Catalysed by adenosylcobinamide-phosphate synthase: cbiB (DEFDS_2046).
Step 4: Adenosyl cobinamide => Adenosyl cobinamide phosphate. Adenosyl cobinamide + ATP <=> Adenosyl cobinamide phosphate + ADP (R05221, EC 2.7.1.156). Catalysed by adenosylcobinamide kinase / adenosylcobinamide-phosphate guanylyltransferase: cobU (DEFDS_2051). Alternatively: Adenosyl cobinamide + GTP <=> Adenosyl cobinamide phosphate + GDP (R06558, EC 2.7.1.156). Catalysed by adenosylcobinamide kinase / adenosylcobinamide-phosphate guanylyltransferase: cobU.
* Alternative to steps 3-4: Adenosyl cobyrinate hexaamide => Adenosyl cobinamide phosphate. Adenosyl cobyrinate hexaamide + D-1-Aminopropan-2-ol O-phosphate + ATP <=> Adenosyl cobinamide phosphate + ADP + Orthophosphate (R06529, EC 6.3.1.10). Catalysed by adenosylcobinamide-phosphate synthase: cbiB.
Step 5: Adenosyl cobinamide phosphate => Adenosine-GDP-cobinamide. Adenosyl cobinamide phosphate + GTP <=> Adenosine-GDP-cobinamide + Diphosphate (R05222, EC 2.7.7.62). Catalysed by adenosylcobinamide kinase / adenosylcobinamide-phosphate guanylyltransferase: cobU.
Step 6: New starting compound: Dimethylbenzimidazole => N1-(5-Phospho-alpha-D-ribosyl)-5,6-dimethylbenzimidazole. Nicotinate D-ribonucleotide + Dimethylbenzimidazole <=> Nicotinate + N1-(5-Phospho-alpha-D-ribosyl)-5,6-dimethylbenzimidazole + H+ (R04148, EC 2.4.2.21). Catalysed by nicotinate-nucleotide--dimethylbenzimidazole phosphoribosyltransferase: cobT (DEFDS_2050).
Step 7: N1-(5-Phospho-alpha-D-ribosyl)-5,6-dimethylbenzimidazole => alpha-Ribazole. Reaction R04594. No gene is listed for this step.
Step 8: Adenosine-GDP-cobinamide + alpha-Ribazole => Cobamide coenzyme. Cobamide coenzyme + GMP <=> Adenosine-GDP-cobinamide + alpha-Ribazole (R05223, EC 2.7.8.26). Catalysed by adenosylcobinamide-GDP ribazoletransferase: cobS (DEFDS_2049).

Pimeloyl-ACP biosynthesis, BioC-BioH pathway, malonyl-ACP => pimeloyl-ACP (module M00572, partly present):
Step 1: Malonyl-[acyl-carrier protein] => Malonyl-[acp] methyl ester. S-Adenosyl-L-methionine + Malonyl-[acyl-carrier protein] <=> S-Adenosyl-L-homocysteine + Malonyl-[acp] methyl ester (R09543, EC 2.1.1.197). Catalysed by malonyl-CoA O-methyltransferase: bioC (DEFDS_1303).
Step 2: Malonyl-[acp] methyl ester => 3-Ketoglutaryl-[acp] methyl ester. Malonyl-[acp] methyl ester + Malonyl-[acyl-carrier protein] <=> 3-Ketoglutaryl-[acp] methyl ester + CO2 + Acyl-carrier protein (R10115, EC 2.3.1.179). Catalysed by 3-oxoacyl-[acyl-carrier-protein] synthase II: fabF (DEFDS_0154).
Step 3: 3-Ketoglutaryl-[acp] methyl ester => 3-Hydroxyglutaryl-[acp] methyl ester. 3-Ketoglutaryl-[acp] methyl ester + NADPH + H+ <=> 3-Hydroxyglutaryl-[acp] methyl ester + NADP+ (R10116, EC 1.1.1.100). Catalysed by 3-oxoacyl-[acyl-carrier protein] reductase: DEFDS_0152, DEFDS_0372, DEFDS_0704, DEFDS_2183.
